# Cardiolipin Biosynthesis CL(15:0/a-17:0/i-21:0/22:0) (SMP0300813)

Organism: Mus musculus
Category: Metabolite Pathway / Metabolic

## Summary
Cardiolipin (CL) is an important component of the inner mitochondrial membrane where it constitutes about 20% of the total lipid composition. It is essential for the optimal function of numerous enzymes that are involved in mitochondrial energy metabolism (Wikipedia). Cardiolipin biosynthesis occurs mainly in the mitochondria, but there also exists an alternative synthesis route for CDP-diacylglycerol that takes place in the endoplasmic reticulum. This second route may supplement this pathway. All membrane-localized enzymes are coloured dark green in the image. First, dihydroxyacetone phosphate (or glycerone phosphate) from glycolysis is used by the cytosolic enzyme glycerol-3-phosphate dehydrogenase [NAD(+)] to synthesize sn-glycerol 3-phosphate. Second, the mitochondrial outer membrane enzyme glycerol-3-phosphate acyltransferase esterifies an acyl-group to the sn-1 position of sn-glycerol 3-phosphate to form 1-acyl-sn-glycerol 3-phosphate (lysophosphatidic acid or LPA). Third, the enzyme 1-acyl-sn-glycerol-3-phosphate acyltransferase converts LPA into phosphatidic acid (PA or 1,2-diacyl-sn-glycerol 3-phosphate) by esterifying an acyl-group to the sn-2 position of the glycerol backbone. PA is then transferred to the inner mitochondrial membrane to continue cardiolipin synthesis. Fourth, magnesium-dependent phosphatidate cytidylyltransferase catalyzes the conversion of PA into CDP-diacylglycerol. Fifth, CDP-diacylglycerol--glycerol-3-phosphate 3-phosphatidyltransferase synthesizes phosphatidylglycerophosphate (PGP). Sixth, phosphatidylglycerophosphatase and protein-tyrosine phosphatase dephosphorylates PGP to form phosphatidylglycerol (PG). Last, cardiolipin synthase catalyzes the synthesis of cardiolipin by transferring a phosphatidyl group from a second CDP-diacylglycerol to PG. It requires a divalent metal cation cofactor.

## References
PMID 3027100, PMID 3755721, PMID 3015943, PMID 1721057, PMID 16682971, PMID 16141072